L_lactis_3A (DriesClose/Validation-PaRMMoSaHN): L-histidine biosynthesis
Organism: an organism or community that the file does not name
11 reactions and 9 genes.

1. 1-(5-phospho-D-ribosyl)-ATP:diphosphate phospho-alpha-D-ribosyl-transferase, EC 2.4.2.17
   ATP + PRPP => PPi + H+ + Phosphoribosyl-ATP  (cytosol)
   Genes: EABAIN_06390
   KEGG R01071; MetaNetX MNXR96132

2. Phosphoribosyl-ATP pyrophosphohydrolase, EC 3.6.1.31
   H2O + Phosphoribosyl-ATP => PPi + 2 H+ + Phosphoribosyl-AMP  (cytosol)
   Genes: EABAIN_06430
   KEGG R04035; MetaNetX MNXR103155

3. 1-(5-phospho-D-ribosyl)-AMP 1,6-hydrolase, EC 3.5.4.19
   H2O + Phosphoribosyl-AMP <=> phosphoribosylformiminoaicar-phosphate  (cytosol)
   Genes: EABAIN_06430
   KEGG R04037; MetaNetX MNXR103154

4. N-(5'-Phospho-D-ribosylformimino)-5-amino-1- (5''-phospho-D-ribosyl)-4-imidazolecarboxamide ketol-isomerase, EC 5.3.1.16
   H+ + phosphoribosylformiminoaicar-phosphate <=> phosphoribulosylformimino-AICAR-phosphate  (cytosol)
   Genes: EABAIN_06420
   KEGG R04640; MetaNetX MNXR103169

5. Imidazole-glycerol-3-phosphate synthase, EC 4.3.2.10
   2 H+ + L-Glutamate + D-erythro-imidazol-glycerol-phosphate + AICAR <=> L-Glutamine + phosphoribulosylformimino-AICAR-phosphate  (cytosol)
   Genes: EABAIN_06415 and EABAIN_06425
   KEGG R04558; MetaNetX MNXR100811

6. L-Histidinol-phosphate phosphohydrolase, EC 3.1.3.15
   H2O + L-histidinol-phosphate => Phosphate + L-Histidinol  (cytosol)
   Genes: EABAIN_06435
   KEGG R03013; MetaNetX MNXR100642

7. L-Histidinol:NAD+ oxidoreductase, EC 1.1.1.23
   H2O + 2 NAD + L-Histidinol => 3 H+ + 2 NADH + L-Histidine  (cytosol)
   Genes: EABAIN_06395
   KEGG R01158; MetaNetX MNXR100587

8. L-Histidinol:NAD+ oxidoreductase, EC 1.1.1.23
   NAD + L-Histidinol <=> H+ + NADH + L-Histidinal  (cytosol)
   Genes: EABAIN_06395
   KEGG R03012; MetaNetX MNXR107887

9. L-Histidinal:NAD+ oxidoreductase, EC 1.1.1.23
   H2O + NAD + L-Histidinal => 2 H+ + NADH + L-Histidine  (cytosol)
   Genes: EABAIN_06395
   KEGG R01163; MetaNetX MNXR106847

10. 5-Amino-2-oxopentanoate:2-oxoglutarate aminotransferase, EC 2.6.1.9
   2-Oxoglutarate + L-histidinol-phosphate <=> L-Glutamate + imidazole acetol-phosphate  (cytosol)
   Genes: EABAIN_06380
   KEGG R03243; MetaNetX MNXR95852

11. D-erythro-1-(Imidazol-4-yl)glycerol 3-phosphate hydro-lyase, EC 4.2.1.19
   D-erythro-imidazol-glycerol-phosphate => H2O + imidazole acetol-phosphate  (cytosol)
   Genes: EABAIN_06405
   KEGG R03457; MetaNetX MNXR100813